iECO26_1355 (pascalaldo/bigg_models_data): Glycine and Serine Metabolism
Organism: an organism or community that the file does not name
14 reactions and 14 genes.
The model file names no subsystems; reactions are grouped by the subsystem or pathway that their identifiers have in BiGG, VMH, KEGG or MetaCyc, so a group may be only a fragment of its pathway.

1. D-serine dehydrogenase (DSERDHr)
   Nicotinamide adenine dinucleotide phosphate + D-Serine <-> 2-Aminomalonate semialdehyde + H+ + Nicotinamide adenine dinucleotide phosphate - reduced  (cytosol)
   Genes: ECO26_2150

2. L-serine dehydrogenase (LSERDHr), EC 1.1.1.276
   Nicotinamide adenine dinucleotide phosphate + L-Serine <-> 2-Aminomalonate semialdehyde + H+ + Nicotinamide adenine dinucleotide phosphate - reduced  (cytosol)
   Genes: ECO26_2150

3. glycerate kinase (GLYCK2), EC 2.7.1.165, 2.7.1.31
   ATP + (R)-Glycerate -> D-Glycerate 2-phosphate + ADP + H+  (cytosol)
   Genes: ECO26_4227

4. N-methyltryptophan oxidase (MTRPOX), EC 1.5.3.2
   N-Methyltryptophan + H2O + O2 -> Formaldehyde + Hydrogen peroxide + L-Tryptophan  (cytosol)
   Genes: ECO26_1392

5. phosphoglycerate dehydrogenase (PGCD), EC 1.1.1.95
   3-Phospho-D-glycerate + Nicotinamide adenine dinucleotide -> 3-Phosphohydroxypyruvate + H+ + Nicotinamide adenine dinucleotide - reduced  (cytosol)
   Genes: ECO26_4001

6. phosphoserine transaminase (PSERT), EC 2.6.1.52
   3-Phosphohydroxypyruvate + L-Glutamate -> 2-Oxoglutarate + O-Phospho-L-serine  (cytosol)
   Genes: ECO26_1033

7. phosphoserine phosphatase (L-serine) (PSP_L), EC 3.1.3.3
   H2O + O-Phospho-L-serine -> Phosphate + L-Serine  (cytosol)
   Genes: ECO26_5594

8. glycine hydroxymethyltransferase, reversible (GHMT2r), EC 2.1.2.1
   L-Serine + 5,6,7,8-Tetrahydrofolate <-> Glycine + H2O + 5,10-Methylenetetrahydrofolate  (cytosol)
   Genes: ECO26_3598

9. glycine C-acetyltransferase (GLYAT), EC 2.3.1.29, 2.3.1.37
   Acetyl-CoA + Glycine <-> L-2-Amino-3-oxobutanoate + Coenzyme A  (cytosol)
   Genes: ECO26_4980

10. L-serine deaminase (SERD_L), EC 4.3.1.15, 4.3.1.17, 4.3.1.19
   L-Serine -> Ammonium + Pyruvate  (cytosol)
   Genes: ECO26_3867 or ECO26_2583 or ECO26_2583 or ECO26_4874

11. phospho-L-serine phosphatase (periplasmic) (PSP_Lpp), EC 3.1.3.3
   H2O + O-Phospho-L-serine -> Phosphate + L-Serine  (periplasm)
   Genes: ECO26_5172

12. sarcosine oxidase (SARCOX), EC 1.5.3.1
   H2O + O2 + Sarcosine -> Formaldehyde + Glycine + Hydrogen peroxide  (cytosol)
   Genes: ECO26_1392

13. D-serine deaminase (SERD_D), EC 4.3.1.18
   D-Serine -> Ammonium + Pyruvate  (cytosol)
   Genes: ECO26_3426

14. L-threonine dehydrogenase (THRD), EC 1.1.1.103
   Nicotinamide adenine dinucleotide + L-Threonine -> L-2-Amino-3-oxobutanoate + H+ + Nicotinamide adenine dinucleotide - reduced  (cytosol)
   Genes: ECO26_4981

Genes: ECO26_2150, ECO26_3598, ECO26_4980, ECO26_4227, ECO26_1392, ECO26_4001, ECO26_1033, ECO26_5594, ECO26_5172, ECO26_3426, ECO26_3867, ECO26_2583, ECO26_4874, ECO26_4981